2420309.3 (emmamglass/Bacterial_Pathogens_GENRE_Database), a genome-scale metabolic model of Streptococcus sp. FDAARGOS_521: subsystems with one or two reactions
The model file names no subsystems; reactions are grouped by the subsystem or pathway that their identifiers have in BiGG, VMH, KEGG or MetaCyc, so a group may be only a fragment of its pathway.
Gene identifiers with a prefix, such as sag:SAG0054, appear to be sequence matches in KEGG and can belong to other species.

1. cis-3-Chloro-2-propene-1-ol:NAD+ oxidoreductase, EC 1.1.1.1
   cis-3-Chloro-2-propene-1-ol + NAD <-> cis-3-Chloroallyl aldehyde + NADH + H+  (cytosol)
   Genes: sag:SAG0054 or std:SPPN_10495 or sag:SAG0428 or sag:SAG0053
Subsystem: Chloroalkane and chloroalkene degradation

1. Alcohol:Nad+ Oxidoreductase, EC 1.1.1.1
   (2-Naphthyl)methanol + NAD <-> 2-Naphthaldehyde + NADH + H+  (cytosol)
   Genes: sag:SAG0054 or std:SPPN_10495 or sag:SAG0428 or sag:SAG0053
2. 1-Hydroxymethylnaphthalene:Nad+ Oxidoreductase, EC 1.1.1.1
   1-Naphthalenemethanol + NAD <-> 1-Naphthaldehyde + NADH + H+  (cytosol)
   Genes: sag:SAG0054 or std:SPPN_10495 or sag:SAG0428 or sag:SAG0053
Subsystem: Naphthalene degradation

1. 3,4-Dihydroxyphenylglycolaldehyde Reductase, EC 1.1.1.1
   3,4-Dihydroxymandelaldehyde + NADH + H+ <-> 3,4-Dihydroxyphenylethyleneglycol + NAD  (cytosol)
   Genes: sag:SAG0054 or std:SPPN_10495 or sag:SAG0428 or sag:SAG0053
Subsystem: Tyrosine metabolism

1. Retinol Dehydrogenase, EC 1.1.1.1, 1.1.1.105
   Retinol + NAD <-> Retinal + NADH + H+  (cytosol)
   Genes: sag:SAG0054 or std:SPPN_10495 or anp:FK178_02555 or sag:SAG0428
Subsystem: Retinol metabolism

1. Phosphoenolpyruvate:glycerone phosphotransferase, EC 2.7.1.121
   Phosphoenolpyruvate + Glycerone -> Pyruvate + Glycerone-phosphate  (cytosol)
   Genes: sag:SAG1651 or six:BSY16_5148 or cai:Caci_1098 or sag:SAG1650 or sag:SAG1652
Subsystem: glycerol degradation V

1. (R)-Prunasin beta-D-glucohydrolase, EC 3.2.1.118
   H2O + (R)-Prunasin <-> Mandelonitrile + ALPHA-D-GLUCOSE  (cytosol)
   Genes: now:GBF35_11770
2. amygdalin beta-glucosidase, EC 3.2.1.117
   (R)-Prunasin + ALPHA-D-GLUCOSE <-> (R)-Amygdalin + H2O  (cytosol)
   Genes: now:GBF35_11770
Subsystem: Cyanoamino acid metabolism

1. Beta-D-Glucosyl-2-Coumarinate Glucohydrolase, EC 3.2.1.21
   beta-D-Glucosyl-2-coumarinate + H2O <-> beta-D-Glucose + 2-Coumarinate  (cytosol)
   Genes: now:GBF35_11770
2. S-Adenosyl-L-Methionine:Caffeoyl-Coa 3-O-Methyltransferase, EC 2.1.1.104
   5-Hydroxyferuloyl-CoA + S-Adenosyl-L-methionine <-> Sinapoyl-CoA + S-Adenosyl-homocysteine + H+  (cytosol)
   Genes: bsto:C0V70_03435
Subsystem: Phenylpropanoid biosynthesis

1. Acetate Kinase (Ec:2.7.2.1), EC 2.7.2.15
   Acetate + ATP <-> Acetylphosphate + ADP  (cytosol)
   Genes: sag:SAG0168 or achr:C2U31_11105
2. Acetyl-Coa:Phosphate Acetyltransferase, EC 2.3.1.8
   Phosphate + Acetyl-CoA <-> CoA + Acetylphosphate  (cytosol)
   Genes: sag:SAG1092
Subsystem: Taurine and hypotaurine metabolism

1. rxn07377
   1'-Hydroxy-gamma-carotene -> 1'-Hydroxy-gamma-carotene glucoside  (cytosol)
   Genes: ncl:C5F47_06135
2. rxn07375
   Hydroxychlorobactene -> Hydroxychlorobactene glucoside  (cytosol)
   Genes: ncl:C5F47_06135
Subsystem: Carotenoid biosynthesis

1. Biotin:CoA ligase (AMP-forming), EC 6.2.1.11, 6.3.4.10, 6.3.4.11
   BIOT + ATP -> Biotinyl-5-AMP + PPi  (cytosol)
   Genes: sag:SAG0830 or dga:DEGR_01000
2. Biotinyl-5'-AMP:apo-[carboxylase] ligase (AMP-forming), EC 6.3.4.10, 6.3.4.11, 6.3.4.15
   Apo-[carboxylase] + Biotinyl-5-AMP <-> AMP + 2 H+ + Holo-[carboxylase]  (cytosol)
   Genes: sag:SAG0830 or dga:DEGR_01000
Subsystem: Biotin metabolism

1. Acrylamidase, EC 3.5.1.4
   Acrylamide + H2O -> Acrylate + NH3  (cytosol)
   Genes: sag:SAG1611 or sag:SAG1474 or lagg:B0E33_10030
2. rxn03704, EC 1.13.11.2
   3-Vinylcatechol + O2 -> 2-Hydroxy-6-oxoocta-2,4,7-trienoate + H+  (cytosol)
   Genes: sag:SAG2080 or eth:CK496_10550
Subsystem: Styrene degradation

1. Indole Acetamide Hydrolase, EC 3.5.1.4
   Indole-3-acetamide + H2O -> Indoleacetate + NH3  (cytosol)
   Genes: sag:SAG1611 or sag:SAG1474 or lagg:B0E33_10030
2. Hydorogen-peroxide:hydrogen-peroxide oxidoreductase, EC 1.11.1.21, 1.11.1.6
   2 3-Hydroxyanthranilate + 4 O2 -> 2 O2- + Cinnavalininate + 2 H2O2 + 2 H+  (cytosol)
   Genes: rsa:RSal33209_0845
Subsystem: Tryptophan metabolism

1. 1-deoxy-1-imino-D-erythrose 4-phosphate synthase, EC 2.2.1.1
   Aminofructose 6-phosphate + ribose-5-phosphate <-> Iminoerythrose 4-phosphate + Sedoheptulose7-phosphate  (cytosol)
   Genes: apv:Apar_0129 or sak:SAK_0350 or sag:SAG0199 or sag:SAG0200
Subsystem: Biosynthesis of ansamycins

1. O3-Acetyl-L-serine acetate-lyase (adding hydrogen sulfide), EC 2.5.1.47
   Selenide + O-Acetyl-L-serine <-> Selenocysteine + Acetate  (cytosol)
   Genes: sag:SAG0334
Subsystem: superpathway of seleno-compound metabolism

1. ATP:lipoate adenylyltransferase, EC 2.7.7.63
   (R)-Lipoic acid + ATP -> PPi + Lipoyl-AMP  (cytosol)
   Genes: sag:SAG0882 or sag:SAG1056 or pbor:BSF38_04413
2. rxn07585, EC 2.7.7.63
   Lipoyl-AMP + Apoprotein <-> Protein N6-(lipoyl)lysine + AMP + 2 H+  (cytosol)
   Genes: sag:SAG0882 or sag:SAG1056 or pbor:BSF38_04413
Subsystem: Lipoic acid metabolism

1. rxn04545
   Tetracenomycin B2 -> Tetracenomycin B3  (cytosol)
   Genes: ag:CAP12605
2. S-Adenosyl-L-Methionine:Tetracenomycin-E O-Methyltransferase, EC 2.1.1.-
   Tetracenomycin A2 -> Tetracenomycin E  (cytosol)
   Genes: ag:CAP12605
Subsystem: Biosynthesis of type II polyketide products

1. rxn07486, EC 2.7.1.69
   L-Ascorbate + Protein N-pros-phosphohistidine <-> L-Ascorbate 6-phosphate + Protein histidine  (cytosol)
   Genes: sag:SAG1814 or pih:UB51_09680 or sag:SAG1813 or sez:Sez_0126 or sag:SAG1815 or sub:SUB1761 or sag:SAG0198 or sag:SAG0197
2. L-ascorbate 6-phosphate lactonase, EC 3.1.1.-
   H2O + L-Ascorbate 6-phosphate <-> 3-keto-L-gulonate-6-phosphate  (cytosol)
   Genes: sag:SAG1800
Subsystem: Ascorbate and aldarate metabolism

1. epsilon-Caprolactone lactonohydrolase, EC 3.1.1.-, 3.1.1.17
   2-Oxepanone + H2O -> 6-Hydroxyhexanoate + H+  (cytosol)
   Genes: seq:SZO_15360 or lmoi:VV02_16325
Subsystem: Caprolactam degradation

1. Estrone 3-sulfate sulfohydrolase, EC 3.1.6.1, 3.1.6.2
   Estrone 3-sulfate + H2O -> Estrone + Sulfate + H+  (cytosol)
   Genes: vir:X953_15095
Subsystem: Steroid hormone biosynthesis

1. N-Acetyl-D-galactosaminyl-(N-acetylneuraminyl)-D-galactosyl-D- glucosylceramide N-acetylhexosaminohydrolase, EC 3.2.1.52
   GM2 + H2O <-> N-Acetyl-beta-D-galactosamine + GM3  (cytosol)
   Genes: sgo:SGO_0405 or fbe:FF125_09250
Subsystem: Glycosphingolipid biosynthesis - ganglio series

1. acetyl-CoA:demethylphosphinothricin N-acetyltransferase, EC 2.3.1.-, 2.3.1.183
   Demethylphosphinothricin + Acetyl-CoA <-> N-Adpt + CoA + H+  (cytosol)
   Genes: ag:CAA35093
Subsystem: Phosphonate and phosphinate metabolism

1. 4-amino-5-aminomethyl-2-methylpyrimidine aminohydrolase, EC 3.5.99.2
   NH3 + Toxopyrimidine -> (4-amino-2-methylpyrimidin-5-yl)methanaminium + H2O + H+  (cytosol)
   Genes: sag:SAG0839
Subsystem: base-degraded thiamine salvage

1. beta-D-glucuronoside glucuronosohydrolase, EC 3.2.1.31
   Luteolin 7-O-[beta-D-glucuronosyl-(1->2)-beta-D-glucuronide]-4'-O-beta-D- glucuronide + H2O <-> Luteolin 7-O-beta-D-diglucuronide + beta-D-Glucuronic acid  (cytosol)
   Genes: sag:SAG0698
Subsystem: Flavone and flavonol biosynthesis

1. Adenylyl-Molybdopterin:Molybdate Molybdate Transferase (Amp-Forming), EC 2.10.1.1
   Molybdate + 5'-O-{[({[(5aR,8R,9aR)-2-amino-4-oxo-6-sulfanyl-7-sulfido-3,5,5a,8,9a,10-hexahydro-4H-pyrano[3,2-g]pteridin-8-yl]methoxy}phosphinato)oxy]phosphinato}adenosine + H+ <-> Mo-molybdopterin + H2O + AMP  (cytosol)
   Genes: iva:Isova_2221 or lxl:KDY119_02433 or aai:AARI_04680
Subsystem: molybdenum cofactor biosynthesis

1. Pyruvate Dehydrogenase, EC 1.2.1.-, 1.2.1.M10, 1.2.4.1
   NAD + CoA + Pyruvate <-> NADH + CO2 + Acetyl-CoA  (cytosol)
   Genes: sag:SAG0878 or sag:SAG0881 or sag:SAG0880 or sag:SAG0879 or oih:OB1415 or ckn:Calkro_1927
Subsystem: pyruvate fermentation to acetate and lactate I

1. delta2-isopentenyl-diphosphate:tRNA isopentenyltransferase, EC 2.5.1.75
   tRNA + DMAPP <-> tRNA containing 6-isopentenyladenosine + PPi  (cytosol)
   Genes: sag:SAG1213
Subsystem: Zeatin biosynthesis

1. Cephalosporin-C acetylhdrolase, EC 3.1.1.41
   Cephalosporin C + H2O <-> Deacetylcephalosporin C + Acetate + H+  (cytosol)
   Genes: sag:SAG0041
2. Penicillin hydrolase, EC 3.5.2.6
   Penam + H2O <-> Penicilloic acid + H+  (cytosol)
   Genes: sag:SAG0795 or sag:SAG0013
Subsystem: Penicillin and cephalosporin biosynthesis

1. HISTIDPHOS-RXN, EC 3.1.3.15
   L-histidinol-phosphate + H2O -> L-Histidinol + Phosphate  (cytosol)
   Genes: san:gbs1289 or sagm:BSA_12960
2. GLUTAMIDOTRANS-RXN, EC 2.4.2.-, 4.1.3.-, 4.3.2.10
   phosphoribulosylformimino-AICAR-phosphate + L-Glutamine -> D-erythro-imidazol-glycerol-phosphate + L-Glutamate + H+ + AICAR  (cytosol)
   Genes: rsy:RSUY_05230
Subsystem: Histidine metabolism

1. Complex_II, EC 1.3.5.1
   Succinate + Q <-> QH2 + Fumarate  (cytosol)
   Genes: lpd:AYR62_15150 or ebg:FAI37_14955
Subsystem: Citrate cycle (TCA cycle)

1. CTP:3-deoxy-D-manno-octulosonate cytidylyltransferase, EC 2.7.7.38
   KDO + CTP -> CMP-KDO + PPi + H+  (cytosol)
   Genes: lyj:FKV23_08795
2. Udp-2,3-Bis(3-Hydroxytetradecanoyl)Glucosamine:2,3-Bis-(3-Hydroxytetradecanoyl)-Alpha-D-Glucosaminyl-1-Phosphate 2,3-Bis(3-Hydroxytetradecanoyl)-Glucosaminyltransferase, EC 2.4.1.182
   UDP-2,3-bis(3-hydroxytetradecanoyl)glucosamine + Lipid X <-> Lipid A disaccharide + UDP  (cytosol)
   Genes: bacc:BRDCF_p905
Subsystem: Lipopolysaccharide biosynthesis

1. D-Arabinose-5-Phosphate Aldose-Ketose-Isomerase, EC 5.3.1.13
   D-Ribulose5-phosphate <-> D-Arabinose5-phosphate  (cytosol)
   Genes: tid:Thein_1279
Subsystem: superpathway of (Kdo)2-lipid A biosynthesis

1. rxn03706, EC 1.13.11.2
   4-Chlorocatechol + O2 -> 5-Chloro-2-hydroxymuconic semialdehyde + H+  (cytosol)
   Genes: sag:SAG2080 or eth:CK496_10550
Subsystem: Chlorocyclohexane and chlorobenzene degradation

1. D-Ribose Pyranase, EC 5.-.-.-, 5.4.99.-, 5.4.99.62
   Ribose <-> beta-D-Ribofuranose  (cytosol)
   Genes: sag:SAG0117
Subsystem: ribose phosphorylation

1. 2-Oxoglutarate dehydrogenase complex, EC 1.2.1.M9, 1.2.4.2, 1.8.1.4
   NAD + CoA + 2-Oxoglutarate <-> NADH + CO2 + Succinyl-CoA  (cytosol)
   Genes: sag:SAG0881 or oih:OB1415 or ckn:Calkro_1927
Subsystem: superpathway of cytosolic glycolysis (plants), pyruvate dehydrogenase and TCA cycle

1. 3-hydroxy-5-methylhex-4-enoyl-CoA:NAD+ oxidoreductase, EC 1.1.1.35
   3-Hydroxy-5-methylhex-4-enoyl-CoA + NAD <-> 5-Methyl-3-oxo-4-hexenoyl-CoA + NADH + H+  (cytosol)
   Genes: sag:SAG1673
Subsystem: Geraniol degradation

1. rxn07573, EC 1.1.1.-
   3-Oxostearoyl-CoA + NADPH + H+ <-> 3-Hydroxystearoyl-CoA + NADP  (cytosol)
   Genes: sag:SAG1544 or sag:SAG0348 or tte:TTE1472
Subsystem: Biosynthesis of unsaturated fatty acids

1. GDPmannose:dolichyl-phosphate O-beta-D-mannosyltransferase, EC 2.4.1.83
   Dolichyl phosphate + H+ + GDP-mannose <-> Dolichyl phosphate D-mannose + GDP  (cytosol)
   Genes: tcu:Tcur_2350 or mag:amb1082
Subsystem: N-Glycan biosynthesis

1. FMNH2:NAD+ oxidoreductase, EC 1.5.1.-, 1.5.1.29, 1.5.1.39
   NAD + FMNH2 <-> NADH + FMN + H+  (cytosol)
   Genes: lpw:LpgJCM5343_16810
Subsystem: Butirosin and neomycin biosynthesis

1. glutarate-semialdehyde:NAD+ oxidoreductase, EC 1.2.1.20
   5-Oxopentanoate + H2O + NAD <-> Glutarate + NADH + 2 H+  (cytosol)
   Genes: sag:SAG1124
Subsystem: Lysine degradation

1. Carbonic acid hydro-lyase, EC 4.2.1.1
   H+ + H2CO3 <-> H2O + CO2  (cytosol)
   Genes: sag:SAG0111
Subsystem: cyanate degradation

1. 3-Hydroxypropionyl-CoA hydro-lyase, EC 4.2.1.116, 4.2.1.17
   3-Hydroxypropanoyl-CoA <-> Acrylyl-CoA + H2O  (cytosol)
   Genes: dex:HWD60_13890
Subsystem: beta-Alanine metabolism

1. Atech2, EC 4.2.1.119, 4.2.1.17, 4.2.1.55
   3-Hydroxybutanoyl-CoA <-> H2O + Crotonyl-CoA  (cytosol)
   Genes: dex:HWD60_13890
Subsystem: unsaturated, even numbered fatty acid beta-oxidation

1. R06113, EC 3.2.1.122, 3.2.1.93
   H2O + Trehalose 6-phosphate <-> beta-D-Glucose + beta-D-Glucose 6-phosphate  (cytosol)
   Genes: sag:SAG0193
Subsystem: trehalose degradation I (low osmolarity)

1. Udp-N-Acetyl-D-Glucosamine:Undecaprenyl-Phosphate N-Acetyl-D-Glucosamine Phosphotransferase, EC 2.7.8.33
   UDP-N-acetylglucosamine + Undecaprenylphosphate <-> Undecaprenyl diphospho N-acetyl-glucosamine + UMP  (cytosol)
   Genes: sag:SAG0140
Subsystem: enterobacterial common antigen biosynthesis

1. 2-methyl-3-oxopropanoate:NAD+ 3-oxidoreductase (CoA-propanoylating), EC 1.2.1.27
   3-Oxo-2-methylpropanoate + H2O + NAD + CoA <-> NADH + H+ + Propionyl-CoA + H2CO3  (cytosol)
Subsystem: 2,4-dinitrotoluene degradation

1. L-alanyl-gamma-glutamate epimerase, EC 5.1.1.-, 5.1.1.20
   L-alanine-D-glutamate <-> L-alanine-L-glutamate  (cytosol)
2. L-alanyl-gamma-L-glutamate peptidase, EC 3.4.13.18
   L-alanine-L-glutamate + H2O <-> L-Glutamate + L-Alanine  (cytosol)
Subsystem: muropeptide degradation

1. type III pantothenate kinase, EC 2.7.1.33
   ADP + H+ -> ATP + PAN  (cytosol)
Subsystem: superpathway of coenzyme A biosynthesis III (mammals)

1. Acyl-Coa:Malonyl-Coa C-Acyltransferase (Decarboxylating, Oxoacyl- And Enoyl-Reducing, Thioester-Hydrolysing), EC 2.3.1.161
   11 NADPH + S-Adenosyl-L-methionine + Acetyl-CoA + 18 H+ + 8 Malonyl-CoA -> 6 H2O + 11 NADP + 9 CoA + 8 CO2 + S-Adenosyl-homocysteine + Dihydromonacolin L  (cytosol)
Subsystem: lovastatin biosynthesis

1. Salicylate Carboxy-Lyase, EC 4.1.1.91
   SALC + H+ -> CO2 + Phenol  (cytosol)
Subsystem: salicylate degradation III

1. rxn46468_c, EC 2.1.3.2
   Phosphate + H+ -> L-Aspartate + Carbamoylphosphate  (cytosol)
Subsystem: superpathway of histidine, purine, and pyrimidine biosynthesis

1. L-Citrulline N5-carbamoyldihydrolase, EC 3.5.1.20
   H2O + 2 H+ + Citrulline <-> CO2 + NH3 + Ornithine  (cytosol)
Subsystem: L-proline biosynthesis II (from arginine)

1. Udp-N-Acetyl-D-Mannosamine:N-Acetyl-Beta-D-Glucosaminyldiphosphoundecaprenol Beta-1,4-N-Acetylmannosaminyltransferase, EC 2.4.1.187
   Undecaprenyl diphospho N-acetyl-glucosamine + UDP-N-acetyl-D-mannosamine <-> N-Acetyl-beta-D-mannosaminyl-1,4-N-acetyl-D- glucosaminyldiphosphoundecaprenol + UDP  (cytosol)
Subsystem: poly(ribitol phosphate) wall teichoic acid biosynthesis I (B. subtilis)

1. rxn44229_c
   (salicyl)adenylate + 6 NADPH + 3 S-Adenosyl-L-methionine + 3 H+ + Malonyl-CoA + 3 L-Cysteine <-> Yersiniabactin + 8 H2O + 6 NADP + CoA + AMP  (cytosol)
2. yersiniabactin synthase
   (salicyl)adenylate + NADPH + 3 S-Adenosyl-L-methionine + 8 H+ + Malonyl-CoA + 3 L-Cysteine -> Yersiniabactin + 8 H2O + NADP + CoA + AMP + 3 S-Adenosyl-homocysteine  (cytosol)
Subsystem: yersiniabactin biosynthesis

1. RXN-11349, EC 3.4.16.-
   2 a nascent peptidoglycan dimer (E. faecium, tetrapeptide) + 3 H2O -> a peptidoglycan tetramer with L,D cross-links (L-lys-D-Asn-L-Lys) + 4 D-Alanine + Bactoprenyl diphosphate  (cytosol)
2. rxn47036_c
   2 a nascent peptidoglycan dimer (E. faecium, tetrapeptide) <-> D-Alanine + a peptidoglycan tetramer with L,D cross-links (L-lys-D-Asn-L-Lys)  (cytosol)
Subsystem: peptidoglycan biosynthesis V (beta-lactam resistance)

1. glycerol-3-phosphate acyltransferase (C18:0)
   Glycerol-3-phosphate + Stearoyl-[acyl-carrier protein] <-> ACP + 1-octadecanoyl-sn-glycerol 3-phosphate  (cytosol)
Subsystem: oleate biosynthesis III (cyanobacteria)

1. rxn45744_c
   16 Oxidized-ferredoxins + (2S)-2,3-bis{[(3R,7R,11R)-3,7,11,15-tetramethylhexadecyl]oxy}propyl phosphate <-> 2,3-Bis-O-(geranylgeranyl)glycerol 1-phosphate + 16 Reduced-ferredoxins + 16 H+  (cytosol)
Subsystem: archaetidylserine and archaetidylethanolamine biosynthesis

1. D-glucose transport in via proton symport
   D-Glucose [extracellular] + H+ [extracellular] <-> D-Glucose [cytosol] + H+ [cytosol]
Subsystem: 1,3-propanediol biosynthesis (engineered)

1. bifurcating [FeFe] hydrogenase, EC 1.12.1.4
   NAD + 2 H2 + 2 Oxidized-ferredoxins <-> NADH + 3 H+ + 2 Reduced-ferredoxins  (cytosol)
Subsystem: hydrogen production I

1. R09996
   2 NO <-> O2 + N2  (cytosol)
Subsystem: nitrite-dependent anaerobic methane oxidation

1. Reduced Flavodoxin:Dinitrogen Oxidoreductase (Atp-Hydrolysing), EC 1.19.6.1
   6 Reduced-flavodoxins + H2O + ATP + 7 H+ + N2 <-> 6 Oxidized-flavodoxins + ADP + Phosphate + 2 NH3  (cytosol)
Subsystem: nitrogen fixation II (flavodoxin)